bin_7_unicycler (gzampieri/coco_paper): Cofactor and Prosthetic Group Biosynthesis
Organism: an organism or community that the file does not name
58 reactions and 34 genes.
The model file names no subsystems; reactions are grouped by the subsystem or pathway that their identifiers have in BiGG, VMH, KEGG or MetaCyc, so a group may be only a fragment of its pathway.

1. 4-aminobenzoate synthase, EC 4.1.3.38
   4-amino-4-deoxychorismate → 4-Aminobenzoate + H+ + Pyruvate  (cytosol)
   Genes: bin_7_unicycler__1_207

2. 1-deoxy-D-xylulose 5-phosphate synthase, EC 2.2.1.7
   Glyceraldehyde 3-phosphate + H+ + Pyruvate → CO2 + 1-deoxy-D-xylulose 5-phosphate  (cytosol)
   Genes: bin_7_unicycler__2_201

3. 1-deoxy-D-xylulose reductoisomerase, EC 1.1.1.267
   1-deoxy-D-xylulose 5-phosphate + H+ + NADPH → 2-C-methyl-D-erythritol 4-phosphate + NADP+  (cytosol)
   Genes: bin_7_unicycler__1_270

4. 2-C-methyl-D-erythritol 4-phosphate cytidylyltransferase, EC 2.7.7.60
   2-C-methyl-D-erythritol 4-phosphate + CTP + H+ → 4-(cytidine 5'-diphospho)-2-C-methyl-D-erythritol + Diphosphate  (cytosol)

5. 4-(cytidine 5'-diphospho)-2-C-methyl-D-erythritol kinase, EC 2.7.1.148
   4-(cytidine 5'-diphospho)-2-C-methyl-D-erythritol + ATP → 2-phospho-4-(cytidine 5'-diphospho)-2-C-methyl-D-erythritol + ADP + H+  (cytosol)
   Genes: bin_7_unicycler__10_20

6. 2-C-methyl-D-erythritol 2,4-cyclodiphosphate synthase, EC 4.6.1.12
   2-phospho-4-(cytidine 5'-diphospho)-2-C-methyl-D-erythritol → 2-C-methyl-D-erythritol 2,4-cyclodiphosphate + CMP  (cytosol)
   Genes: bin_7_unicycler__19_5

7. 2C-methyl-D-erythritol 2,4 cyclodiphosphate dehydratase
   2-C-methyl-D-erythritol 2,4-cyclodiphosphate + NADH → 1-hydroxy-2-methyl-2-(E)-butenyl 4-diphosphate + H2O + NAD+  (cytosol)
   Genes: bin_7_unicycler__1_272

8. 1-hydroxy-2-methyl-2-(E)-butenyl 4-diphosphate reductase (dmpp), EC 1.17.1.2
   H+ + 1-hydroxy-2-methyl-2-(E)-butenyl 4-diphosphate + NADH → Dimethylallyl diphosphate + H2O + NAD+  (cytosol)
   Genes: bin_7_unicycler__2_142

9. Dimethylallyltranstransferase, EC 2.5.1.1
   Dimethylallyl diphosphate + Isopentenyl diphosphate → Geranyl diphosphate + Diphosphate  (cytosol)
   Genes: bin_7_unicycler__13_2 or bin_7_unicycler__2_204

10. Geranyltranstransferase, EC 2.5.1.10
   Geranyl diphosphate + Isopentenyl diphosphate → Farnesyl diphosphate + Diphosphate  (cytosol)
   Genes: bin_7_unicycler__13_2 or bin_7_unicycler__2_204

11. Octaprenyl pyrophosphate synthase, EC 2.5.1.90
   Farnesyl diphosphate + 5 Isopentenyl diphosphate → All-trans-Octaprenyl diphosphate + 5 Diphosphate  (cytosol)
   Genes: bin_7_unicycler__13_2

12. 1,4-dihydroxy-2-naphthoate octaprenyltransferase
   1,4-Dihydroxy-2-naphthoate + All-trans-Octaprenyl diphosphate → 2-Demethylmenaquinone 8 + CO2 + H+ + Diphosphate  (cytosol)

13. Undecaprenyl diphosphate synthase, EC 2.5.1, 2.5.1.31, 2.5.1.
   Farnesyl diphosphate + 8 Isopentenyl diphosphate → 8 Diphosphate + Undecaprenyl diphosphate  (cytosol)
   Genes: bin_7_unicycler__1_267

14. 1-hydroxy-2-methyl-2-(E)-butenyl 4-diphosphate reductase (ipdp), EC 1.17.1.2
   H+ + 1-hydroxy-2-methyl-2-(E)-butenyl 4-diphosphate + NADH → H2O + Isopentenyl diphosphate + NAD+  (cytosol)
   Genes: bin_7_unicycler__2_142

15. Thiazole phosphate synthesis
   ATP + L-Cysteine + 1-deoxy-D-xylulose 5-phosphate + L-Tyrosine → 4-Methyl-5-(2-phosphoethyl)-thiazole + L-Alanine + AMP + CO2 + H+ + H2O + Diphosphate + 4-Hydroxy-benzyl alcohol  (cytosol)
   Genes: bin_7_unicycler__3_44 or bin_7_unicycler__4_111 or bin_7_unicycler__6_67

16. Thiamine-phosphate diphosphorylase, EC 2.5.1.3
   2-Methyl-4-amino-5-hydroxymethylpyrimidine diphosphate + 4-Methyl-5-(2-phosphoethyl)-thiazole + H+ → Diphosphate + Thiamin monophosphate  (cytosol)
   Genes: bin_7_unicycler__11_37

17. Thiamine-phosphate kinase, EC 2.7.4.16
   ATP + Thiamin monophosphate → ADP + Thiamine diphosphate  (cytosol)
   Genes: bin_7_unicycler__2_46

18. Alanine transaminase
   L-Alanine + Pyridoxal 5'-phosphate → Pyridoxamine 5'-phosphate + Pyruvate  (cytosol)

19. Pyridoxamine 5'-phosphate oxidase, EC 1.4.3.5
   H2O + O2 + Pyridoxamine 5'-phosphate → Hydrogen peroxide + Ammonium + Pyridoxal 5'-phosphate  (cytosol)
   Genes: bin_7_unicycler__4_87

20. S-adenosylmethione:2-demthylmenaquinole methyltransferase (menaquinone 8), EC 2.1.1.163
   2-Demethylmenaquinol 8 + S-Adenosyl-L-methionine → S-Adenosyl-L-homocysteine + H+ + Menaquinol 8  (cytosol)

21. Biotin synthase, EC 2.8.1.6
   Dethiobiotin + 2 Sulfur ⇌ Biotin + Hydrogen sulfide  (cytosol)
   Genes: bin_7_unicycler__6_68

22. Dihydrofolate synthase, EC 6.3.2.17
   ATP + Dihydropteroate + L-Glutamate → ADP + 7,8-Dihydrofolate + H+ + Phosphate  (cytosol)
   Genes: bin_7_unicycler__13_19

23. Dihydrofolate reductase, EC 1.5.1.3
   7,8-Dihydrofolate + H+ + NADPH ⇌ NADP+ + 5,6,7,8-Tetrahydrofolate  (cytosol)

24. GDP diphosphokinase, EC 2.7.6.5
   ATP + GDP → AMP + H+ + Guanosine 3',5'-bis(diphosphate)  (cytosol)
   Genes: bin_7_unicycler__7_18

25. Guanosine-3',5'-bis(diphosphate) 3'-diphosphatase, EC 3.1.7.2
   H2O + Guanosine 3',5'-bis(diphosphate) → GDP + Diphosphate  (cytosol)
   Genes: bin_7_unicycler__10_29

26. Glutathione oxidoreductase, EC 1.8.1.7
   Oxidized glutathione + H+ + NADPH ⇌ 2 Reduced glutathione + NADP+  (cytosol)

27. GTP cyclohydrolase I, EC 3.5.4.16
   GTP + H2O → 2-Amino-4-hydroxy-6-(erythro-1,2,3-trihydroxypropyl)dihydropteridine triphosphate + Formate + H+  (cytosol)

28. Dihydroneopterin triphosphate pyrophosphatase, EC 3.6.1.67
   2-Amino-4-hydroxy-6-(erythro-1,2,3-trihydroxypropyl)dihydropteridine triphosphate + H2O → Dihydroneopterin monophosphate + H+ + Diphosphate  (cytosol)
   Genes: bin_7_unicycler__1_177 or bin_7_unicycler__3_26

29. Dihydroneopterin monophosphate dephosphorylase, EC 3.6.1.-
   Dihydroneopterin monophosphate + H2O → Dihydroneopterin + Phosphate  (cytosol)
   Genes: bin_7_unicycler__1_177 or bin_7_unicycler__3_26

30. GTP diphosphokinase, EC 2.7.6.5
   ATP + GTP → AMP + Guanosine 3'-diphosphate 5'-triphosphate + H+  (cytosol)
   Genes: bin_7_unicycler__7_18

31. Guanosine 3'-diphosphate 5'-triphosphate 3'-diphosphatase, EC 3.1.7.2
   Guanosine 3'-diphosphate 5'-triphosphate + H2O → GTP + Diphosphate  (cytosol)
   Genes: bin_7_unicycler__10_29

32. Hydroxymethylpyrimidine kinase (ATP), EC 2.7.1.49
   4-Amino-5-hydroxymethyl-2-methylpyrimidine + ATP → 4-Amino-2-methyl-5-phosphomethylpyrimidine + ADP + H+  (cytosol)
   Genes: bin_7_unicycler__11_39

33. Phosphomethylpyrimidine kinase, EC 2.7.4.7
   4-Amino-2-methyl-5-phosphomethylpyrimidine + ATP → 2-Methyl-4-amino-5-hydroxymethylpyrimidine diphosphate + ADP  (cytosol)
   Genes: bin_7_unicycler__11_39

34. Lipoyl(octanoyl) transferase
   H+ + Octanoyl-ACP (n-C8:0ACP) → Acyl carrier protein + Octanoate (protein bound)  (cytosol)

35. Lipoate synthase
   [4Fe-4S] iron-sulfur cluster + 2 S-Adenosyl-L-methionine + H+ + NAD+ + Octanoate (protein bound) → [2Fe-2S] iron-sulfur cluster + 2 5'-Deoxyadenosine + 2 Fe2+ + Lipoate (protein bound) + 2 L-Methionine + NADH  (cytosol)

36. Biotin synthase
   [2Fe-2S] iron-sulfur cluster + S-Adenosyl-L-methionine + Dethiobiotin → [2Fe-1S] desulfurated iron-sulfur cluster + Biotin + 5'-Deoxyadenosine + H+ + L-Methionine  (cytosol)

37. ISC [2Fe-2S] regeneration
   [2Fe-1S] desulfurated iron-sulfur cluster + IscS with bound sulfur + IscU scaffold protein → 4 H+ + IscS sulfur acceptor protein + IscU with bound [2Fe-2S] cluster  (cytosol)
   Genes: bin_7_unicycler__4_110 and bin_7_unicycler__4_111

38. ISC Cysteine desulfuration
   L-Cysteine + IscS sulfur acceptor protein → L-Alanine + IscS with bound sulfur  (cytosol)
   Genes: bin_7_unicycler__4_111

39. ISC [2Fe-2S] Synthesis II
   FADH2 + 2 Fe2+ + 2 IscS with bound sulfur + IscU with bound [2Fe-2S] cluster → FAD + 6 H+ + 2 IscS sulfur acceptor protein + IscU with two bound [2Fe-2S] clusters  (cytosol)
   Genes: bin_7_unicycler__4_110 and bin_7_unicycler__4_111

40. ISC [4Fe-4S] Reduction
   FADH2 + 2 H+ + IscU with two bound [2Fe-2S] clusters → FAD + IscU with bound [4Fe-4S] cluster  (cytosol)
   Genes: bin_7_unicycler__4_110 or (bin_7_unicycler__4_110 and bin_7_unicycler__4_111)

41. ISC [4Fe-4S] Transfer
   4 H+ + IscU with bound [4Fe-4S] cluster → [4Fe-4S] iron-sulfur cluster + IscU scaffold protein  (cytosol)
   Genes: bin_7_unicycler__4_110 or (bin_7_unicycler__4_110 and bin_7_unicycler__4_111)

42. ISC [2Fe-2S] Transfer
   4 H+ + IscU with bound [2Fe-2S] cluster → [2Fe-2S] iron-sulfur cluster + IscU scaffold protein  (cytosol)
   Genes: bin_7_unicycler__4_110 or (bin_7_unicycler__4_110 and bin_7_unicycler__4_111)

43. 5'-deoxyadenosine nuclosidase
   5'-Deoxyadenosine + H2O → 5'-deoxyribose + Adenine  (cytosol)

44. NAD diphosphatase, EC 3.6.1.9
   H2O + NAD+ → AMP + 2 H+ + NMN  (cytosol)
   Genes: bin_7_unicycler__4_137

45. Nicotinamide-nucleotide adenylyltransferase, EC 2.7.7.18
   ATP + H+ + NMN → NAD+ + Diphosphate  (cytosol)

46. NAD kinase, EC 2.7.1.23
   ATP + NAD+ → ADP + H+ + NADP+  (cytosol)
   Genes: bin_7_unicycler__2_200

47. NAD synthase (nh3), EC 6.3.1.5
   ATP + Deamino-NAD+ + Ammonium → AMP + H+ + NAD+ + Diphosphate  (cytosol)
   Genes: bin_7_unicycler__3_109

48. Nicotinamidase, EC 3.5.1.19
   H2O + Nicotinamide → Nicotinate + Ammonium  (cytosol)
   Genes: bin_7_unicycler__3_178

49. Naphthoate synthase, EC 4.1.3.36
   O-Succinylbenzoyl-CoA → CoA + 1,4-Dihydroxy-2-naphthoate  (cytosol)

50. Pantothenate kinase, EC 2.7.1.33
   ATP + (R)-Pantothenate → D-4'-Phosphopantothenate + ADP + H+  (cytosol)
   Genes: bin_7_unicycler__10_53

51. Phosphopantothenate-cysteine ligase, EC 6.3.2.5
   D-4'-Phosphopantothenate + CTP + L-Cysteine → N-((R)-4-Phosphopantothenoyl)-L-cysteine + CMP + H+ + Diphosphate  (cytosol)
   Genes: bin_7_unicycler__1_120

52. Phosphopantothenoylcysteine decarboxylase, EC 4.1.1.36
   N-((R)-4-Phosphopantothenoyl)-L-cysteine + H+ → CO2 + Pantetheine 4'-phosphate  (cytosol)
   Genes: bin_7_unicycler__1_120

53. Pantetheine-phosphate adenylyltransferase, EC 2.7.7.3
   ATP + H+ + Pantetheine 4'-phosphate → Dephospho-CoA + Diphosphate  (cytosol)
   Genes: bin_7_unicycler__1_136

54. Dephospho-CoA kinase, EC 2.7.1.24
   ATP + Dephospho-CoA → ADP + CoA + H+  (cytosol)
   Genes: bin_7_unicycler__7_26

55. Riboflavin kinase, EC 2.7.1.26
   ATP + Riboflavin → ADP + FMN + H+  (cytosol)
   Genes: bin_7_unicycler__12_16

56. FMN adenylyltransferase, EC 2.7.7.2
   ATP + FMN + H+ → FAD + Diphosphate  (cytosol)
   Genes: bin_7_unicycler__12_16

57. FMN reductase, EC 1.5.1.42
   FMN + H+ + NADH → Reduced FMN + NAD+  (cytosol)
   Genes: bin_7_unicycler__1_77

58. 4-amino-2-methyl-5-phosphomethylpyrimidine synthetase
   5-amino-1-(5-phospho-D-ribosyl)imidazole + H2O + NAD+ → 4-Amino-2-methyl-5-phosphomethylpyrimidine + 2 Formate + 3 H+ + NADH  (cytosol)